Nucleotide sugar metabolism in Acinetobacter lwoffii NIPH 715
Subsystem of AGORA2 Acinetobacter lwoffii NIPH 715, a genome-scale metabolic model of Acinetobacter lwoffii NIPH 715, version 2.01. It holds 5 reactions and 6 genes.

1. GTP:alpha-D-glucose-1-phosphate guanylyltransferase (AGPGT)
   D-Glucose 1-phosphate + GTP + proton => GDP-glucose + Diphosphate  (cytosol)
   Genes: F980_RS09550 or WP_004278879.1

2. CDP-3,6-dideoxy-D-glucose 2-epimerase (DDOGE)
   CDP-3,6-dideoxy-D-glucose <=> CDP-3,6-dideoxy-D-mannose  (cytosol)
   Genes: F980_RS00505 or WP_051064734.1

3. ADP:glucose-1-phosphate adenylyltransferase (G1PAT)
   ADP + D-Glucose 1-phosphate + proton <=> ADP alpha-D-glucoside(2-) + hydrogenphosphate  (cytosol)
   Genes: WP_004730250.1

4. Glucose-1-Phosphate Thymidylyltransferase (G1PTT), EC 2.7.7.24
   dTTP + D-Glucose 1-phosphate + proton => dTDP-glucose(2-) + Diphosphate  (cytosol)
   Genes: F980_RS09590
   MetaNetX MNXR69063

5. DTDPglucose 4, 6-Dehydratase (TDPGDH), EC 4.2.1.46
   dTDP-glucose(2-) => dTDP-4-dehydro-6-deoxy-alpha-D-glucose(2-) + Water  (cytosol)
   MetaNetX MNXR5009

Genes: F980_RS09550, WP_004278879.1, F980_RS00505, WP_051064734.1, WP_004730250.1, F980_RS09590